# Nitrogen cycle - Mycobacterium marinum M
KEGG pathway mmi01310
Organism: Mycobacterium marinum M (Prokaryotes > Bacteria > Actinomycetota > Mycobacterium)
Derived from the reference map by orthology, which does not show that the pathway is active here.
Class: Pathway map

This map is essentially the same as map00910 Nitrogen metabolism, but an emphasis here is how chemical compounds are transformed as a biogeochemical cycle and how different microorganisms are involved in specific transformation processes represented by KEGG module M numbers. They include: nitrogen fixation of converting atmospheric nitrogen to ammonia by diazotrophs, such as Rhizobium and Klebsiella, nitrification or oxidation of ammonia to nitrite and nitrate by denitrifying bacteria, such as Nitrosospira, denitrification or reduction of nitrate ultimately to molecular nitrogen by denitrifying bacteria, such as Pseudomonas, dissimilatory nitrate reduction from nitrate to ammonia by many bacteria including Enterobacteria, and annamox or anaerobic ammonium oxidation for conversion of nitrite and ammonium ion directly to molecular nitrogen by certain Planctomycetota. In the nitrogen cycle, eukaryotes are involved only in the energy-consuming assimilatory nitrate reduction. More details of organism groups responsible for each transformation step can be viewed from Taxonomy mapping.

## Reactions
Nitrite => Ammonia. Ammonia + 3 NAD+ + 2 H2O <=> Nitrite + 3 NADH + 3 H+ (R00787, EC 1.7.1.15). Catalysed by nitrite reductase (NADH) large subunit: nirB (MMAR_0516); nitrite reductase (NADH) small subunit: nirD (MMAR_0517).
